Pathway: ABC transporters - Streptococcus dysgalactiae subsp. equisimilis AC-2713
KEGG pathway sdc02010
Organism: Streptococcus dysgalactiae subsp. equisimilis AC-2713 (Prokaryotes > Bacteria > Bacilli > Streptococcus)
Genes are placed on KEGG's reference pathway by orthology. The organism may not use every step.
Class: Environmental Information Processing > Membrane transport

Interactions and regulation (reference wiring, genes placed by orthology):
  Orthophosphate is linked to the complex of pstB/SDSE_1092 [pstB] + pstA/SDSE_0623 [pstA] + pstC + pstS (relation type not given).
  L-Glutamine is linked to the complex of glnQ + gnlP (relation type not given).
  L-Aspartate/L-Glutamate/L-Glutamine is linked to the complex of SDSE_0596 [peb1A] + glnP/SDSE_0595 [peb1B] + glnQ (relation type not given).
  Spermidine/Putrescine is linked to the complex of potA + potB + potC + potD (relation type not given).
  Fe3+ is linked to SDSE_1186 [afuA] (relation type not given).
  L-Cystine is linked to the complex of SDSE_1815 [tcyC] + SDSE_1152 [tcyB]/SDSE_1816 [tcyB] + atmA/SDSE_1153 [tcyA]/SDSE_1817 [tcyA] (relation type not given).
  L-Arginine/L-Lysine/L-Histidine is linked to the complex of SDSE_0786 [artP] + occM + artP (relation type not given).
  Maltose/Maltodextrin is linked to msmK (relation type not given).
  Betaine/Choline/L-Proline is linked to the complex of proV + SDSE_2098 [proW] (relation type not given).
  Betaine/Choline/L-Proline is linked to the complex of proV + proW (relation type not given).
  Galactose oligosaccharide/Cyclomaltodextrin/Maltodextrin is linked to the complex of msmK + malG/malD + malF/malC + malX/malE (relation type not given).
  L-Lysine is linked to the complex of SDSE_0354 [lysY] + SDSE_0355 [lysX1] (relation type not given).
  L-Valine/L-Leucine/L-Isoleucine is linked to the complex of livF + livG + livM + livH + livK (relation type not given).
  Bacitracin is linked to the complex of SDSE_1007 [braD] + bceB (relation type not given).
  Melibiose/Raffinose/Isomaltotriose is linked to msmK (relation type not given).
  Mannitol/D-Sorbitol is linked to msmK (relation type not given).
  D-Methionine is linked to the complex of atmD/SDSE_1565 [metN] + metI + atmB/SDSE_1313 [metQ]/SDSE_1563 [metQ] (relation type not given).
  Sucrose/Maltose/alpha,alpha-Trehalose is linked to msmK (relation type not given).
  Aldotetraouronic acid is linked to the complex of SDSE_1733 [lplC]/SDSE_1987 [lplC] + malF/SDSE_1988 [lplB] + SDSE_1732 [lplA]/SDSE_1985 [lplA] (relation type not given).
  Oligopeptide is linked to the complex of oppF + oppD + oppC/dppC + oppB + oppA (relation type not given).
  Cellobiose is linked to msmK (relation type not given).
  alpha-1,5-L-Arabinobiose/alpha-1,5-L-Arabinotriose/alpha-1,5-L-Arabinotetraose is linked to msmK (relation type not given).
  Chitobiose is linked to msmK (relation type not given).
  D-Glucose/D-Mannose is linked to msmK (relation type not given).
  Adenosine/Inosine/Uridine is linked to the complex of SDSE_0171 [bmpA]/SDSE_1080 [bmpA] + SDSE_1077 [nupC] + SDSE_1079 [nupA] + SDSE_1078 [nupB] (relation type not given).
  Zinc cation is linked to the complex of adcC + adcB + psaA/adcA (relation type not given).
  Fe2+/Fe3+/Copper is linked to the complex of mtsB + mtsC + ssaB (relation type not given).
  AI-2/D-Ribose/D-Xylose is linked to the complex of rbsA + lsrC + rbsB (relation type not given).
  Cobalt ion is linked to SDSE_1332 [cbiQ] (relation type not given).
  Nickel is linked to SDSE_1332 [cbiQ] (relation type not given).
  Biotin is linked to bioY (relation type not given).
  Biotin is linked to the complex of cbiQ/SDSE_1937 [ecfT] + cbiO + bioY (relation type not given).

Genes:
  SDSE_1186: Uncharacterized protein HI0131 Flags: Precursor [K02012]
  potD (SDSE_0905): Putrescine-binding periplasmic protein Flags: Precursor [K11069]
  potC (SDSE_0904): Spermidine/putrescine transport system permease protein potC [K11070]
  potB (SDSE_0903): Putrescine transport system permease protein potH [K11071]
  potA (SDSE_0902): potA; [K11072; EC 7.6.2.11]
  SDSE_2098: Glycine betaine-binding periplasmic protein Flags: Precursor [K02001, K02002]
  proV (SDSE_2099): proV; [K02000; EC 7.6.2.9]
  proW (SDSE_0930): Choline-binding protein Flags: Precursor [K05845, K05846]
  proV (SDSE_0929): Phosphate import ATP-binding protein pstB [K05847; EC 7.6.2.9]
  msmK (SDSE_0241): Multiple sugar-binding transport ATP-binding protein msmK [K10112; EC 7.5.2.-]
  malX (SDSE_1288): Maltose/maltodextrin-binding protein Flags: Precursor [K15770]
  malE (SDSE_1278): Maltotriose-binding protein [K15770]
  malF (SDSE_1279): Maltodextrin transport system permease protein malC [K15771]
  malC (SDSE_1286): Maltodextrin transport system permease protein malC [K15771]
  malG (SDSE_1280): Probable ABC transporter permease protein yurM [K15772]
  malD (SDSE_1284): Maltose transport system permease protein malG [K15772]
  SDSE_1732: Lipoprotein lplA Flags: Precursor [K17318]
  SDSE_1985: Lipoprotein lplA Flags: Precursor [K17318]
  malF (SDSE_1734): Maltose transport system permease protein malF [K17319]
  SDSE_1988: Protein lplB [K17319]
  SDSE_1733: Protein lplC [K17320]
  SDSE_1987: Probable ABC transporter permease protein ytcP [K17320]
  SDSE_0171: CD4+ T-cell-stimulating antigen Flags: Precursor [K07335]
  SDSE_1080: Basic membrane protein A2 [K07335]
  SDSE_1078: Uncharacterized protein MG120 homolog [K23535]
  SDSE_1077: Uncharacterized protein MG120 homolog [K23536]
  SDSE_1079: general nucleoside transport system ATP-binding protein [K23537]
  rbsB (SDSE_1636): HTH-type transcriptional repressor purR [K10439]
  lsrC (SDSE_1637): Autoinducer 2 import system permease protein lsrC [K10440]
  rbsA (SDSE_1638): rbsA; [K10441; EC 7.5.2.7]
  rbsD (SDSE_1639): D-ribose pyranase [K06726; EC 5.4.99.62]
  pstS (SDSE_0621): Phosphate-binding protein pstS 2 [K02040]
  pstS (SDSE_1095): Phosphate-binding protein pstS 1 [K02040]
  pstC (SDSE_0622): Phosphate transport system permease protein pstC [K02037]
  pstC (SDSE_1094): Phosphate transport system permease protein pstC [K02037]
  SDSE_0623: Phosphate transport system permease protein pstA [K02038]
  pstA (SDSE_1093): Phosphate transport system permease protein pstA [K02038]
  pstB (SDSE_0624): phosphate transporter ATP-binding protein [K02036; EC 7.3.2.1]
  pstB (SDSE_1091): pstB; [K02036; EC 7.3.2.1]
  SDSE_1092: phosphate transporter ATP-binding protein [K02036; EC 7.3.2.1]
  gnlP (SDSE_1295): Membrane-bound lytic murein transglycosylase F [K10036, K10037]
  glnQ (SDSE_1296): glnQ; [K10038; EC 7.4.2.1]
  SDSE_0596: Membrane-bound lytic murein transglycosylase F [K10039]
  glnP (SDSE_0594): Inner membrane amino-acid ABC transporter permease protein yecS [K10040]
  SDSE_0595: L-cystine transport system permease protein tcyB [K10040]
  glnQ (SDSE_0597): glnQ; [K10041; EC 7.4.2.1]
  SDSE_1153: Membrane-bound lytic murein transglycosylase F [K02424]
  SDSE_1817: Membrane-bound lytic murein transglycosylase F [K02424]
  atmA (SDSE_0397): Membrane-bound lytic murein transglycosylase F [K02424]
  SDSE_1152: Probable amino-acid ABC transporter permease protein yckA [K10009]
  SDSE_1816: Inner membrane amino-acid ABC transporter permease protein yecS [K10009]
  SDSE_1815: L-cystine transport system ATP-binding protein [K10010; EC 7.4.2.1]
  SDSE_0786: Membrane-bound lytic murein transglycosylase F [K23059]
  occM (SDSE_1604): Octopine transport system permease protein occM [K17077]
  artP (SDSE_1603): artP; [K23060; EC 7.4.2.1]
  SDSE_0355: Inner membrane amino-acid ABC transporter permease protein yhdY [K17073]
  SDSE_0354: putative lysine transport system ATP-binding protein [K17076]
  livK (SDSE_0462): Leu/Ile/Val-binding protein homolog 2 Flags: Precursor [K01999]
  livH (SDSE_0463): Autoinducer 2 import system permease protein lsrC [K01997]
  livM (SDSE_0464): Autoinducer 2 import system permease protein lsrC [K01998]
  livG (SDSE_0465): Sulfate/thiosulfate import ATP-binding protein cysA [K01995]
  livF (SDSE_0466): Spermidine/putrescine import ATP-binding protein potA [K01996]
  atmB (SDSE_0398): D-methionine-binding lipoprotein metQ Flags: Precursor [K02073]
  atmB (SDSE_0399): D-methionine-binding lipoprotein metQ Flags: Precursor [K02073]
  SDSE_1313: D-methionine-binding lipoprotein metQ Flags: Precursor [K02073]
  SDSE_1563: D-methionine-binding lipoprotein metQ Flags: Precursor [K02073]
  metI (SDSE_0402): D-methionine transport system permease protein metI [K02072]
  metI (SDSE_1564): Probable D-methionine transport system permease protein metI [K02072]
  atmD (SDSE_0401): Methionine import ATP-binding protein metN [K02071]
  SDSE_1565: Methionine import ATP-binding protein metN [K02071]
  oppA (SDSE_2018): Periplasmic oligopeptide-binding protein Flags: Precursor [K15580]
  oppA (SDSE_0367): Oligopeptide-binding protein aliB Flags: Precursor [K15580]
  oppB (SDSE_2017): Putative oligopeptide transport system permease protein oppB2 [K15581]
  oppB (SDSE_0368): Oligopeptide transport system permease protein amiC [K15581]
  oppC (SDSE_2016): Oligopeptide transport system permease protein oppC [K15582]
  dppC (SDSE_0369): Dipeptide transport system permease protein dppC [K15582]
  oppD (SDSE_2015): Oligopeptide transport ATP-binding protein oppD [K15583]
  oppD (SDSE_0370): Oligopeptide transport ATP-binding protein oppD [K15583]
  oppF (SDSE_2014): Oligopeptide transport ATP-binding protein oppF [K10823]
  oppF (SDSE_0371): Oligopeptide transport ATP-binding protein amiF [K10823]
  psaA (SDSE_0974): Manganese ABC transporter substrate-binding lipoprotein [K09815]
  adcA (SDSE_0716): Zinc-binding protein adcA Flags: Precursor [K09815]
  adcB (SDSE_0129): Manganese transport system membrane protein mntC [K09816]
  adcC (SDSE_0128): adcC; [K09817; EC 7.2.2.20]
  ssaB (SDSE_0509): Manganese ABC transporter substrate-binding lipoprotein [K11704]
  mtsC (SDSE_0511): 29 kDa membrane protein in scaA 5'region [K11705]
  mtsB (SDSE_0510): Phosphate import ATP-binding protein pstB [K11706]
  bioY (SDSE_2089): Probable biotin transporter bioY [K03523]
  cbiQ (SDSE_2266): Putative ABC transporter ATP-binding protein BL0043 [K16785]
  SDSE_1332: cobalt/nickel transport system permease protein [K02008]
  SDSE_1937: Transmembrane component BL0694 of energizing module of predicted [K16785]
  cbiO (SDSE_2268): Cobalt import ATP-binding protein cbiO 2 [K16786; EC 7.-.-.-]
  cbiO (SDSE_2267): Cobalt import ATP-binding protein cbiO 1 [K16787; EC 7.-.-.-]
  bceB (SDSE_1006): ABC transporter permease protein yxdM [K19084]
  SDSE_1007: Methionine import ATP-binding protein metN [K19083]
  ftsX (SDSE_0705): Macrolide export ATP-binding/permease protein macB [K09811]
  ftsE (SDSE_0704): Methionine import ATP-binding protein metN [K09812]
  SDSE_1335: Lipid A export ATP-binding/permease protein msbA [K14698; EC 7.-.-.-]
  SDSE_1334: ABC transporter related [K14699; EC 7.-.-.-]
  SDSE_1630: Lipid A export ATP-binding/permease protein msbA [K18889]
  SDSE_1629: Putative ABC transporter ATP-binding protein exp8 [K18890]
  SDSE_2068: Lipid A export ATP-binding/permease protein msbA [K18891]
  SDSE_2067: Lipid A export ATP-binding/permease protein msbA [K18892]
  SDSE_0868: Lipid A export ATP-binding/permease protein msbA [K18216]
  SDSE_0869: Lipid A export ATP-binding/permease protein msbA [K18217]
  SDSE_0861: Lipid A export ATP-binding/permease protein msbA [K18887]
  SDSE_0944: Lipid A export ATP-binding/permease protein msbA [K18887]
  SDSE_0862: Lipid A export ATP-binding/permease protein msbA [K18888]
  SDSE_0945: Lipid A export ATP-binding/permease protein msbA [K18888]
  comA (SDSE_0546): comA; [K12292, K20344; EC 3.4.22.-]
  blpA (SDSE_0533): blpA; [K20344]
  cydC (SDSE_0124): Lipid A export ATP-binding/permease protein msbA [K16012]
  cydD (SDSE_0123): Lipid A export ATP-binding/permease protein msbA [K16013]
  msrA (SDSE_2198): Spermidine/putrescine import ATP-binding protein potA [K18231]
  SDSE_1551: Ribose import ATP-binding protein rbsA [K18231]
